Valine, leucine and isoleucine biosynthesis in Listeria monocytogenes serotype 4b str. LL195
Subsystem of Path2Models BMID000000142225, a genome-scale metabolic model of Listeria monocytogenes serotype 4b str. LL195. It holds 24 reactions and 11 genes.
The model assigns no subsystems; reactions are grouped by the KEGG pathway of their KEGG reaction, so a group may be only a fragment of its pathway. Arrows are two-way because the pipeline did not curate directions.

reaction | equation | compartment | EC | gene rule | PMID
R03898 | H2O + citraconate(2-) ⇌ D-erythro-3-methylmalate(2-) | intracellular | 4.2.1.35 | BN389_20070 or BN389_20080 | -
(2R,3S)-3-methylmalate:NAD+ oxidoreductase | NADH(2-) + CO(2) + 2-oxobutanoate ⇌ D-erythro-3-methylmalate(2-) + NAD(+) | intracellular | 1.1.1.85, 1.1.1.n5 | BN389_20060 | -
3-Isopropylmalate:NAD+ oxidoreductase | H(+) + NADH(2-) + (2S)-2-isopropyl-3-oxosuccinate(2-) ⇌ NAD(+) + (2R,3S)-3-isopropylmalate(2-) | intracellular | 1.1.1.85 | BN389_20060 | -
3-Isopropylmalate hydro-lyase | (2R,3S)-3-isopropylmalate(2-) ⇌ 2-isopropylmaleate(2-) + H2O | intracellular | 4.2.1.33 | BN389_20070 or BN389_20080 | -
2-Isopropylmalate hydro-lyase | (2S)-2-isopropylmalate(2-) ⇌ 2-isopropylmaleate(2-) + H2O | intracellular | 4.2.1.33 | BN389_20070 or BN389_20080 | -
L-leucine:NAD+ oxidoreductase (deaminating) | H(+) + NADH(2-) + NH4(+) + 4-methyl-2-oxopentanoate ⇌ L-leucine zwitterion + H2O + NAD(+) | intracellular | 1.4.1.9 | BN389_10090 | -
L-Leucine:2-oxoglutarate aminotransferase | 4-methyl-2-oxopentanoate + L-glutamate ⇌ L-leucine zwitterion + 2-oxoglutarate | intracellular | 2.6.1.42, 2.6.1.6, 2.6.1.67 | BN389_10090 | -
L-Valine:2-oxoglutarate aminotransferase | 3-methyl-2-oxobutanoate + L-glutamate ⇌ L-valine zwitterion + 2-oxoglutarate | intracellular | 2.6.1.42, 2.6.1.6 | BN389_10090 | -
L-Isoleucine:2-oxoglutarate aminotransferase | 2-oxoglutarate + L-isoleucine zwitterion ⇌ (S)-3-methyl-2-oxovalerate + L-glutamate | intracellular | 2.6.1.42, 2.6.1.67 | BN389_10090 | -
(R)-2,3-Dihydroxy-3-methylpentanoate hydro-lyase | H2O + (S)-3-methyl-2-oxovalerate ⇌ (2R,3R)-2,3-dihydroxy-3-methylpentanoate | intracellular | 4.2.1.9 | BN389_20010 | -
(R)-2,3-Dihydroxy-3-methylpentanoate:NADP+ oxidoreductase (isomerizing) | H(+) + (R)-3-hydroxy-3-methyl-2-oxopentanoate + NADPH ⇌ (2R,3R)-2,3-dihydroxy-3-methylpentanoate + NADP(+) | intracellular | 1.1.1.86 | BN389_20040 | -
(R)-2,3-Dihydroxy-3-methylbutanoate:NADP+ oxidoreductase (isomerizing) | H(+) + 3-hydroxy-3-methyl-2-oxobutanoate + NADPH ⇌ NADP(+) + 2,3-dihydroxy-3-methylbutanoate | intracellular | 1.1.1.86 | BN389_20040 | -
2,3-Dihydroxy-3-methylbutanoate hydro-lyase | 2,3-dihydroxy-3-methylbutanoate ⇌ H2O + 3-methyl-2-oxobutanoate | intracellular | 4.2.1.9 | BN389_20010 | -
acetyl-CoA:3-methyl-2-oxobutanoate C-acetyltransferase (thioester-hydrolysing, carboxymethyl-forming) | H2O + acetyl-CoA(4-) + 3-methyl-2-oxobutanoate ⇌ H(+) + CoA + (2S)-2-isopropylmalate(2-) | intracellular | 2.3.3.13, 4.1.3.12 | BN389_20050 | -
L-Valine:pyruvate aminotransferase | 3-methyl-2-oxobutanoate + L-alanine zwitterion ⇌ L-valine zwitterion + pyruvate | intracellular | 2.6.1.66 | BN389_10090 | -
pyruvate:2-oxobutanoate acetaldehydetransferase (decarboxylating) | H(+) + 2-oxobutanoate + pyruvate ⇌ (S)-2-hydroxy-2-ethyl-3-oxobutanoate + CO(2) | intracellular | 2.2.1.6, 4.1.3.18 | BN389_20020 or BN389_20030 or BN389_20250 | -
(S)-2-Aceto-2-hydroxybutanoate:NADP+ oxidoreductase (isomerizing) | (S)-2-hydroxy-2-ethyl-3-oxobutanoate ⇌ (R)-3-hydroxy-3-methyl-2-oxopentanoate | intracellular | 1.1.1.86, 5.4.99.3 | BN389_20040 | -
pyruvate:pyruvate acetaldehydetransferase (decarboxylating) | H(+) + 2 pyruvate ⇌ CO(2) + 2-acetyllactate | intracellular | 2.2.1.6, 4.1.3.18 | BN389_20020 or BN389_20030 or BN389_20250 | -
2-Acetolactate methylmutase | 3-hydroxy-3-methyl-2-oxobutanoate ⇌ 2-acetyllactate | intracellular | 1.1.1.86, 5.4.99.3 | BN389_20040 | -
R01652 | H(+) + (2S)-2-isopropyl-3-oxosuccinate(2-) ⇌ CO(2) + 4-methyl-2-oxopentanoate | intracellular | 1.1.1.85 | BN389_20060 | -
L-Valine:NAD+ oxidoreductase(deaminating) | H(+) + NADH(2-) + NH4(+) + 3-methyl-2-oxobutanoate ⇌ L-valine zwitterion + H2O + NAD(+) | intracellular | 1.4.1.23, 1.4.1.9 | BN389_10090 | -
L-Isoleucine:NAD+ oxidoreductase(deaminating) | H2O + L-isoleucine zwitterion + NAD(+) ⇌ H(+) + NADH(2-) + NH4(+) + (S)-3-methyl-2-oxovalerate | intracellular | 1.4.1.9 | BN389_10090 | -
L-threonine ammonia-lyase (2-oxobutanoate-forming) | NH4(+) + 2-oxobutanoate ⇌ L-threonine zwitterion | intracellular | 4.3.1.19 | BN389_20090 | -
(R)-2-Methylmalate hydro-lyase | H2O + citraconate(2-) ⇌ D-citramalate(2-) | intracellular | 4.2.1.35 | BN389_20070 or BN389_20080 | -